One subsystem of AGORA 1.03 Bacillus endophyticus 2102, a genome-scale metabolic model of Bacillus endophyticus 2102: 154 reactions and 51 genes (part 2 of 2).

- cis-dodec-5-enoyl-[acyl-carrier protein] (n-C12:1) + proton + Malonyl-[acyl-carrier protein] => 3-oxo-cis-myristol-7-eoyl-[acyl-carrier protein] + acyl carrier protein + carbon dioxide in the cytosol. 3-oxoacyl-[acyl-carrier-protein] synthase (n-C14:1) (EC 2.3.1.41), no gene assigned.
- 12-methyl-trans-tridec-2-enoyl-ACP + proton + Nicotinamide adenine dinucleotide phosphate - reduced => 12-methyl-tridecanoyl-ACP + Nicotinamide adenine dinucleotide phosphate in the cytosol. 12mttritec2eACP[c][e]:nad[c]P+ oxidoreductase (A-specific), encoded by g.25385.CDS.544.
- 12-methyl-tridecanoyl-ACP + proton + Malonyl-[acyl-carrier protein] => 14-methyl-3-oxo-pentadecanoyl-ACP + acyl carrier protein + carbon dioxide in the cytosol. 12-methyl-tridecanoyl-ACPmalonyl-[acyl-carrier-protein] C-acyltransferase (decarboxylating), encoded by (g.25385.CDS.3080 or g.25385.CDS.3887) and g.25385.CDS.3866.
- 14-methyl-3-oxo-pentadecanoyl-ACP + proton + Nicotinamide adenine dinucleotide phosphate - reduced <=> 14-methyl-3-hydroxy-pentadecanoyl-ACP + Nicotinamide adenine dinucleotide phosphate in the cytosol. 14-methyl-3-oxo-pentadecanoyl-ACPNADP+ oxidoreductase, encoded by g.25385.CDS.3478 or g.25385.CDS.4078 or g.25385.CDS.1989 or g.25385.CDS.4707 or g.25385.CDS.4933 or g.25385.CDS.3830 or g.25385.CDS.3897 or g.25385.CDS.2101 or g.25385.CDS.1703 or g.25385.CDS.3341 or g.25385.CDS.1104 or g.25385.CDS.1209 or g.25385.CDS.3522 or g.25385.CDS.3097 or g.25385.CDS.2368 or g.25385.CDS.3772 or g.25385.CDS.2783 or g.25385.CDS.3252 or g.25385.CDS.396 or g.25385.CDS.591 or g.25385.CDS.3972 or g.25385.CDS.2251 or g.25385.CDS.342 or g.25385.CDS.849 or g.25385.CDS.1517 or g.25385.CDS.273 or g.25385.CDS.1906 or g.25385.CDS.3367 or g.25385.CDS.3299 or g.25385.CDS.4959.
- 12-methyl-trans-tridec-2-enoyl-ACP + proton + Nicotinamide adenine dinucleotide - reduced => 12-methyl-tridecanoyl-ACP + Nicotinamide adenine dinucleotide in the cytosol. 12-methyl-trans-tridec-2-enoyl-ACPNAD+ oxidoreductase (A-specific), encoded by g.25385.CDS.3701.
- proton + Nicotinamide adenine dinucleotide - reduced + trans-Tetradec-2-enoyl-[acyl-carrier protein] => Myristoyl-ACP (n-C14:0ACP) + Nicotinamide adenine dinucleotide in the cytosol. enoyl-[acyl-carrier-protein] reductase (NADH) (n-C14:0) (EC 2.3.1.-), encoded by g.25385.CDS.3701.
- proton + Malonyl-[acyl-carrier protein] + Myristoyl-ACP (n-C14:0ACP) => 3-Oxohexadecanoyl-[acyl-carrier protein] + acyl carrier protein + carbon dioxide in the cytosol. 3-oxoacyl-[acyl-carrier-protein] synthase (n-C16:0) (EC 2.3.1.86), encoded by g.25385.CDS.3866 and (g.25385.CDS.3887 or g.25385.CDS.3080).
- 3-Oxohexadecanoyl-[acyl-carrier protein] + proton + Nicotinamide adenine dinucleotide phosphate - reduced <=> R-3-hydroxypalmitoyl-[acyl-carrier protein] + Nicotinamide adenine dinucleotide phosphate in the cytosol. 3-oxoacyl-[acyl-carrier-protein] reductase (n-C16:0) (EC 1.1.1.100, 2.3.1.-, 2.3.1.85), encoded by g.25385.CDS.1703 or g.25385.CDS.2101 or g.25385.CDS.3830 or g.25385.CDS.3897 or g.25385.CDS.4933 or g.25385.CDS.3522 or g.25385.CDS.2368 or g.25385.CDS.3097 or g.25385.CDS.1209 or g.25385.CDS.1104 or g.25385.CDS.3341 or g.25385.CDS.4707 or g.25385.CDS.4078 or g.25385.CDS.1989 or g.25385.CDS.3478 or g.25385.CDS.3367 or g.25385.CDS.1906 or g.25385.CDS.273 or g.25385.CDS.1517 or g.25385.CDS.849 or g.25385.CDS.4959 or g.25385.CDS.3299 or g.25385.CDS.591 or g.25385.CDS.396 or g.25385.CDS.3252 or g.25385.CDS.2783 or g.25385.CDS.3772 or g.25385.CDS.342 or g.25385.CDS.3972 or g.25385.CDS.2251.
- 2 proton + Malonyl-[acyl-carrier protein] + Myristoyl-ACP (n-C14:0ACP) + Nicotinamide adenine dinucleotide phosphate - reduced => R-3-hydroxypalmitoyl-[acyl-carrier protein] + acyl carrier protein + carbon dioxide + Nicotinamide adenine dinucleotide phosphate in the cytosol. 3-hydroxy-palmetoyl-ACP synthesis, no gene assigned.
- proton + Nicotinamide adenine dinucleotide phosphate - reduced + trans-Tetradec-2-enoyl-[acyl-carrier protein] => Myristoyl-ACP (n-C14:0ACP) + Nicotinamide adenine dinucleotide phosphate in the cytosol. enoyl-[acyl-carrier-protein] reductase (NADPH) (n-C14:0) (EC 2.3.1.86), encoded by g.25385.CDS.544.
- proton + Nicotinamide adenine dinucleotide - reduced + trans-3-cis-7-myristoleoyl-[acyl-carrier protein] => Nicotinamide adenine dinucleotide + cis-tetradec-7-enoyl-[acyl-carrier protein] (n-C14:1) in the cytosol. enoyl-[acyl-carrier-protein] reductase (NADH) (n-C14:1) (EC 1.3.1.9), no gene assigned.
- proton + Malonyl-[acyl-carrier protein] + cis-tetradec-7-enoyl-[acyl-carrier protein] (n-C14:1) => 3-oxo-cis-palm-9-eoyl-[acyl-carrier protein] + acyl carrier protein + carbon dioxide in the cytosol. 3-oxoacyl-[acyl-carrier-protein] synthase (n-C16:1) (EC 2.3.1.41), no gene assigned.
- 14-methyl-trans-pentadec-2-enoyl-ACP + proton + Nicotinamide adenine dinucleotide phosphate - reduced => 14-methyl-pentadecanoyl-ACP + Nicotinamide adenine dinucleotide phosphate in the cytosol. 14mtpentdec2eACP[c][e]:nad[c]P+ oxidoreductase (A-specific), encoded by g.25385.CDS.544.
- 14-methyl-trans-pentadec-2-enoyl-ACP + proton + Nicotinamide adenine dinucleotide - reduced => 14-methyl-pentadecanoyl-ACP + Nicotinamide adenine dinucleotide in the cytosol. 14-methyl-trans-pentadec-2-enoyl-ACPNAD+ oxidoreductase (A-specific), encoded by g.25385.CDS.3701.
- proton + Nicotinamide adenine dinucleotide - reduced + trans-Hexadec-2-enoyl-[acyl-carrier protein] => Nicotinamide adenine dinucleotide + Palmitoyl-ACP (n-C16:0ACP) in the cytosol. enoyl-[acyl-carrier-protein] reductase (NADH) (n-C16:0) (EC 1.3.1.9), encoded by g.25385.CDS.3701.
- proton + Malonyl-[acyl-carrier protein] + Palmitoyl-ACP (n-C16:0ACP) => 3-Oxooctadecanoyl-[acyl-carrier protein] + acyl carrier protein + carbon dioxide in the cytosol. 3-oxoacyl-[acyl-carrier-protein] synthase (n-C18:0) (EC 2.3.1.41), encoded by g.25385.CDS.3866 and (g.25385.CDS.3080 or g.25385.CDS.3887).
- 3-Oxooctadecanoyl-[acyl-carrier protein] + proton + Nicotinamide adenine dinucleotide phosphate - reduced <=> (R)-3-Hydroxyoctadecanoyl-[acyl-carrier protein] + Nicotinamide adenine dinucleotide phosphate in the cytosol. 3-oxoacyl-[acyl-carrier-protein] reductase (n-C18:0) (EC 1.1.1.100), encoded by g.25385.CDS.3478 or g.25385.CDS.1989 or g.25385.CDS.4078 or g.25385.CDS.4707 or g.25385.CDS.4933 or g.25385.CDS.3830 or g.25385.CDS.3897 or g.25385.CDS.2101 or g.25385.CDS.1703 or g.25385.CDS.3341 or g.25385.CDS.1209 or g.25385.CDS.1104 or g.25385.CDS.3522 or g.25385.CDS.2368 or g.25385.CDS.3097 or g.25385.CDS.2783 or g.25385.CDS.3772 or g.25385.CDS.3252 or g.25385.CDS.396 or g.25385.CDS.591 or g.25385.CDS.2251 or g.25385.CDS.3972 or g.25385.CDS.342 or g.25385.CDS.849 or g.25385.CDS.1517 or g.25385.CDS.273 or g.25385.CDS.1906 or g.25385.CDS.3367 or g.25385.CDS.3299 or g.25385.CDS.4959.
- proton + Nicotinamide adenine dinucleotide phosphate - reduced + trans-Hexadec-2-enoyl-[acyl-carrier protein] => Nicotinamide adenine dinucleotide phosphate + Palmitoyl-ACP (n-C16:0ACP) in the cytosol. enoyl-[acyl-carrier-protein] reductase (NADPH) (n-C16:0) (EC 1.3.1.10), encoded by g.25385.CDS.544.
- proton + Nicotinamide adenine dinucleotide - reduced + trans-3-cis-9-palmitoleoyl-[acyl-carrier protein] => cis-hexadec-9-enoyl-[acyl-carrier protein] (n-C16:1) + Nicotinamide adenine dinucleotide in the cytosol. enoyl-[acyl-carrier-protein] reductase (NADH) (n-C16:1) (EC 1.3.1.9), no gene assigned.
- proton + cis-hexadec-9-enoyl-[acyl-carrier protein] (n-C16:1) + Malonyl-[acyl-carrier protein] => 3-oxo-cis-vacc-11-enoyl-[acyl-carrier protein] + acyl carrier protein + carbon dioxide in the cytosol. 3-oxoacyl-[acyl-carrier-protein] synthase (n-C18:1) (EC 2.3.1.179), no gene assigned.
- proton + Nicotinamide adenine dinucleotide - reduced + trans-octadec-2-enoyl-[acyl-carrier protein] => Nicotinamide adenine dinucleotide + Octadecanoyl-ACP (n-C18:0ACP) in the cytosol. enoyl-[acyl-carrier-protein] reductase (NADH) (n-C18:0) (EC 1.3.1.9), encoded by g.25385.CDS.3701.
- proton + Nicotinamide adenine dinucleotide phosphate - reduced + trans-octadec-2-enoyl-[acyl-carrier protein] => Nicotinamide adenine dinucleotide phosphate + Octadecanoyl-ACP (n-C18:0ACP) in the cytosol. enoyl-[acyl-carrier-protein] reductase (NADPH) (n-C18:0) (EC 1.3.1.10), encoded by g.25385.CDS.544.
- proton + Nicotinamide adenine dinucleotide - reduced + trans-3-cis-11-vacceoyl-[acyl-carrier protein] => Nicotinamide adenine dinucleotide + cis-octadec-11-enoyl-[acyl-carrier protein] (n-C18:1) in the cytosol. enoyl-[acyl-carrier-protein] reductase (NADH) (n-C18:1) (EC 1.3.1.9), no gene assigned.
- But-2-enoyl-[acyl-carrier protein] + proton + Nicotinamide adenine dinucleotide - reduced => Butyryl-ACP (n-C4:0ACP) + Nicotinamide adenine dinucleotide in the cytosol. enoyl-[acyl-carrier-protein] reductase (NADH) (n-C4:0) (EC 2.3.1.-), encoded by g.25385.CDS.3701.
- Butyryl-ACP (n-C4:0ACP) + proton + Malonyl-[acyl-carrier protein] => 3-Oxohexanoyl-[acyl-carrier protein] + acyl carrier protein + carbon dioxide in the cytosol. 3-oxoacyl-[acyl-carrier-protein] synthase (n-C6:0) (EC 2.3.1.86), encoded by (g.25385.CDS.3080 or g.25385.CDS.3887) and g.25385.CDS.3866.
- 3-Oxohexanoyl-[acyl-carrier protein] + proton + Nicotinamide adenine dinucleotide phosphate - reduced <=> (R)-3-Hydroxyhexanoyl-[acyl-carrier protein] + Nicotinamide adenine dinucleotide phosphate in the cytosol. 3-oxoacyl-[acyl-carrier-protein] reductase (n-C6:0) (EC 1.1.1.100, 2.3.1.-, 2.3.1.85), encoded by g.25385.CDS.3830 or g.25385.CDS.3897 or g.25385.CDS.4933 or g.25385.CDS.1703 or g.25385.CDS.2101 or g.25385.CDS.1209 or g.25385.CDS.1104 or g.25385.CDS.3341 or g.25385.CDS.3522 or g.25385.CDS.3097 or g.25385.CDS.2368 or g.25385.CDS.3478 or g.25385.CDS.4707 or g.25385.CDS.1989 or g.25385.CDS.4078 or g.25385.CDS.273 or g.25385.CDS.849 or g.25385.CDS.1517 or g.25385.CDS.3367 or g.25385.CDS.1906 or g.25385.CDS.3299 or g.25385.CDS.4959 or g.25385.CDS.3252 or g.25385.CDS.2783 or g.25385.CDS.3772 or g.25385.CDS.591 or g.25385.CDS.396 or g.25385.CDS.3972 or g.25385.CDS.2251 or g.25385.CDS.342.
- But-2-enoyl-[acyl-carrier protein] + proton + Nicotinamide adenine dinucleotide phosphate - reduced => Butyryl-ACP (n-C4:0ACP) + Nicotinamide adenine dinucleotide phosphate in the cytosol. enoyl-[acyl-carrier-protein] reductase (NADPH) (n-C4:0) (EC 2.3.1.86), encoded by g.25385.CDS.544.
- 4-methyl-trans-pent-2-enoyl-ACP + proton + Nicotinamide adenine dinucleotide phosphate - reduced => 4-methyl-pentanoyl-ACP + Nicotinamide adenine dinucleotide phosphate in the cytosol. 4mtpent2eACP[c][e]:nad[c]P+ oxidoreductase (A-specific), encoded by g.25385.CDS.544.
- 4-methyl-pentanoyl-ACP + proton + Malonyl-[acyl-carrier protein] => 6-methyl-3-oxo-heptanoyl-ACP + acyl carrier protein + carbon dioxide in the cytosol. 4-methyl-pentanoyl-ACPmalonyl-[acyl-carrier-protein] C-acyltransferase (decarboxylating), encoded by g.25385.CDS.3866 and (g.25385.CDS.3080 or g.25385.CDS.3887).
- 6-methyl-3-oxo-heptanoyl-ACP + proton + Nicotinamide adenine dinucleotide phosphate - reduced <=> 6-methyl-3-hydroxy-heptanoyl-ACP + Nicotinamide adenine dinucleotide phosphate in the cytosol. 6-methyl-3-oxo-heptanoyl-ACPNADP+ oxidoreductase, encoded by g.25385.CDS.3972 or g.25385.CDS.2251 or g.25385.CDS.342 or g.25385.CDS.2783 or g.25385.CDS.3772 or g.25385.CDS.3252 or g.25385.CDS.396 or g.25385.CDS.591 or g.25385.CDS.3299 or g.25385.CDS.4959 or g.25385.CDS.1517 or g.25385.CDS.849 or g.25385.CDS.273 or g.25385.CDS.1906 or g.25385.CDS.3367 or g.25385.CDS.3478 or g.25385.CDS.4078 or g.25385.CDS.1989 or g.25385.CDS.4707 or g.25385.CDS.3341 or g.25385.CDS.1209 or g.25385.CDS.1104 or g.25385.CDS.3522 or g.25385.CDS.2368 or g.25385.CDS.3097 or g.25385.CDS.4933 or g.25385.CDS.3830 or g.25385.CDS.3897 or g.25385.CDS.2101 or g.25385.CDS.1703.
- 4-methyl-trans-pent-2-enoyl-ACP + proton + Nicotinamide adenine dinucleotide - reduced => 4-methyl-pentanoyl-ACP + Nicotinamide adenine dinucleotide in the cytosol. 4-methyl-trans-pent-2-enoyl-ACPNAD+ oxidoreductase (A-specific), encoded by g.25385.CDS.3701.
- proton + Nicotinamide adenine dinucleotide - reduced + trans-Hex-2-enoyl-[acyl-carrier protein] => Hexanoyl-ACP (n-C6:0ACP) + Nicotinamide adenine dinucleotide in the cytosol. enoyl-[acyl-carrier-protein] reductase (NADH) (n-C6:0) (EC 2.3.1.-), encoded by g.25385.CDS.3701.
- proton + Hexanoyl-ACP (n-C6:0ACP) + Malonyl-[acyl-carrier protein] => 3-Oxooctanoyl-[acyl-carrier protein] + acyl carrier protein + carbon dioxide in the cytosol. 3-oxoacyl-[acyl-carrier-protein] synthase (n-C8:0) (EC 2.3.1.86), encoded by g.25385.CDS.3866 and (g.25385.CDS.3080 or g.25385.CDS.3887).
- 3-Oxooctanoyl-[acyl-carrier protein] + proton + Nicotinamide adenine dinucleotide phosphate - reduced <=> (R)-3-Hydroxyoctanoyl-[acyl-carrier protein] + Nicotinamide adenine dinucleotide phosphate in the cytosol. 3-oxoacyl-[acyl-carrier-protein] reductase (n-C8:0) (EC 1.1.1.100, 2.3.1.-, 2.3.1.85), encoded by g.25385.CDS.3097 or g.25385.CDS.2368 or g.25385.CDS.3522 or g.25385.CDS.3341 or g.25385.CDS.1209 or g.25385.CDS.1104 or g.25385.CDS.2101 or g.25385.CDS.1703 or g.25385.CDS.4933 or g.25385.CDS.3830 or g.25385.CDS.3897 or g.25385.CDS.1989 or g.25385.CDS.4078 or g.25385.CDS.4707 or g.25385.CDS.3478 or g.25385.CDS.4959 or g.25385.CDS.3299 or g.25385.CDS.1906 or g.25385.CDS.3367 or g.25385.CDS.849 or g.25385.CDS.1517 or g.25385.CDS.273 or g.25385.CDS.342 or g.25385.CDS.2251 or g.25385.CDS.3972 or g.25385.CDS.396 or g.25385.CDS.591 or g.25385.CDS.3772 or g.25385.CDS.2783 or g.25385.CDS.3252.
- proton + Nicotinamide adenine dinucleotide phosphate - reduced + trans-Hex-2-enoyl-[acyl-carrier protein] => Hexanoyl-ACP (n-C6:0ACP) + Nicotinamide adenine dinucleotide phosphate in the cytosol. enoyl-[acyl-carrier-protein] reductase (NADPH) (n-C6:0) (EC 2.3.1.86), encoded by g.25385.CDS.544.
- 6-methyl-trans-hept-2-enoyl-ACP + proton + Nicotinamide adenine dinucleotide phosphate - reduced => 6-methyl-heptanoyl-ACP + Nicotinamide adenine dinucleotide phosphate in the cytosol. 6mthept2eACP[c][e]:nad[c]P+ oxidoreductase (A-specific), encoded by g.25385.CDS.544.
- 6-methyl-heptanoyl-ACP + proton + Malonyl-[acyl-carrier protein] => 8-methyl-3-oxo-nonanoyl-ACP + acyl carrier protein + carbon dioxide in the cytosol. 6-methyl-heptanoyl-ACPmalonyl-[acyl-carrier-protein] C-acyltransferase (decarboxylating), encoded by g.25385.CDS.3866 and (g.25385.CDS.3887 or g.25385.CDS.3080).
- 8-methyl-3-oxo-nonanoyl-ACP + proton + Nicotinamide adenine dinucleotide phosphate - reduced <=> 8-methyl-3-hydroxy-nonanoyl-ACP + Nicotinamide adenine dinucleotide phosphate in the cytosol. 8-methyl-3-oxo-nonanoyl-ACPNADP+ oxidoreductase, encoded by g.25385.CDS.4707 or g.25385.CDS.4078 or g.25385.CDS.1989 or g.25385.CDS.3478 or g.25385.CDS.1703 or g.25385.CDS.2101 or g.25385.CDS.3897 or g.25385.CDS.3830 or g.25385.CDS.4933 or g.25385.CDS.3097 or g.25385.CDS.3522 or g.25385.CDS.2368 or g.25385.CDS.1104 or g.25385.CDS.1209 or g.25385.CDS.3341 or g.25385.CDS.591 or g.25385.CDS.396 or g.25385.CDS.3772 or g.25385.CDS.2783 or g.25385.CDS.3252 or g.25385.CDS.342 or g.25385.CDS.3972 or g.25385.CDS.2251 or g.25385.CDS.3367 or g.25385.CDS.1906 or g.25385.CDS.273 or g.25385.CDS.1517 or g.25385.CDS.849 or g.25385.CDS.3299 or g.25385.CDS.4959.
- 6-methyl-trans-hept-2-enoyl-ACP + proton + Nicotinamide adenine dinucleotide - reduced => 6-methyl-heptanoyl-ACP + Nicotinamide adenine dinucleotide in the cytosol. 6-methyl-trans-hept-2-enoyl-ACPNAD+ oxidoreductase (A-specific), encoded by g.25385.CDS.3701.
- proton + Nicotinamide adenine dinucleotide - reduced + trans-Oct-2-enoyl-[acyl-carrier protein] => Nicotinamide adenine dinucleotide + Octanoyl-ACP (n-C8:0ACP) in the cytosol. enoyl-[acyl-carrier-protein] reductase (NADH) (n-C8:0) (EC 2.3.1.-), encoded by g.25385.CDS.3701.
- proton + Malonyl-[acyl-carrier protein] + Octanoyl-ACP (n-C8:0ACP) => 3-Oxodecanoyl-[acyl-carrier protein] + acyl carrier protein + carbon dioxide in the cytosol. 3-oxoacyl-[acyl-carrier-protein] synthase (n-C10:0) (EC 2.3.1.86), encoded by g.25385.CDS.3866 and (g.25385.CDS.3080 or g.25385.CDS.3887).
- 3-Oxodecanoyl-[acyl-carrier protein] + proton + Nicotinamide adenine dinucleotide phosphate - reduced <=> (R)-3-Hydroxydecanoyl-[acyl-carrier protein] + Nicotinamide adenine dinucleotide phosphate in the cytosol. 3-oxoacyl-[acyl-carrier-protein] reductase (n-C10:0) (EC 1.1.1.100, 2.3.1.-, 2.3.1.85), encoded by g.25385.CDS.4707 or g.25385.CDS.1989 or g.25385.CDS.4078 or g.25385.CDS.3478 or g.25385.CDS.2368 or g.25385.CDS.3522 or g.25385.CDS.3097 or g.25385.CDS.1209 or g.25385.CDS.1104 or g.25385.CDS.3341 or g.25385.CDS.1703 or g.25385.CDS.2101 or g.25385.CDS.3897 or g.25385.CDS.3830 or g.25385.CDS.4933 or g.25385.CDS.342 or g.25385.CDS.3972 or g.25385.CDS.2251 or g.25385.CDS.591 or g.25385.CDS.396 or g.25385.CDS.3772 or g.25385.CDS.2783 or g.25385.CDS.3252 or g.25385.CDS.3299 or g.25385.CDS.4959 or g.25385.CDS.3367 or g.25385.CDS.1906 or g.25385.CDS.273 or g.25385.CDS.1517 or g.25385.CDS.849.
- proton + Nicotinamide adenine dinucleotide phosphate - reduced + trans-Oct-2-enoyl-[acyl-carrier protein] => Nicotinamide adenine dinucleotide phosphate + Octanoyl-ACP (n-C8:0ACP) in the cytosol. enoyl-[acyl-carrier-protein] reductase (NADPH) (n-C8:0) (EC 2.3.1.86), encoded by g.25385.CDS.544.
- 8-methyl-trans-non-2-enoyl-ACP + proton + Nicotinamide adenine dinucleotide phosphate - reduced => 8-methyl-nonanoyl-ACP + Nicotinamide adenine dinucleotide phosphate in the cytosol. 8mtnon2eACP[c][e]:nad[c]P+ oxidoreductase (A-specific), encoded by g.25385.CDS.544.
- 8-methyl-nonanoyl-ACP + proton + Malonyl-[acyl-carrier protein] => 10-methyl-3-oxo-undecanoyl-ACP + acyl carrier protein + carbon dioxide in the cytosol. 8-methyl-nonanoyl-ACPmalonyl-[acyl-carrier-protein] C-acyltransferase (decarboxylating), encoded by (g.25385.CDS.3080 or g.25385.CDS.3887) and g.25385.CDS.3866.
- 10-methyl-3-oxo-undecanoyl-ACP + proton + Nicotinamide adenine dinucleotide phosphate - reduced <=> 10-methyl-3-hydroxy-undecanoyl-ACP + Nicotinamide adenine dinucleotide phosphate in the cytosol. 10-methyl-3-oxo-undecanoyl-ACPNADP+ oxidoreductase, encoded by g.25385.CDS.4707 or g.25385.CDS.4078 or g.25385.CDS.1989 or g.25385.CDS.3478 or g.25385.CDS.2368 or g.25385.CDS.3097 or g.25385.CDS.3522 or g.25385.CDS.1209 or g.25385.CDS.1104 or g.25385.CDS.3341 or g.25385.CDS.1703 or g.25385.CDS.2101 or g.25385.CDS.3830 or g.25385.CDS.3897 or g.25385.CDS.4933 or g.25385.CDS.342 or g.25385.CDS.2251 or g.25385.CDS.3972 or g.25385.CDS.591 or g.25385.CDS.396 or g.25385.CDS.2783 or g.25385.CDS.3772 or g.25385.CDS.3252 or g.25385.CDS.3299 or g.25385.CDS.4959 or g.25385.CDS.3367 or g.25385.CDS.1906 or g.25385.CDS.273 or g.25385.CDS.1517 or g.25385.CDS.849.
- 8-methyl-trans-non-2-enoyl-ACP + proton + Nicotinamide adenine dinucleotide - reduced => 8-methyl-nonanoyl-ACP + Nicotinamide adenine dinucleotide in the cytosol. 8-methyl-trans-non-2-enoyl-ACPNAD+ oxidoreductase (A-specific), encoded by g.25385.CDS.3701.
- 2-Methylprop-2-enoyl-CoA + Water => (S)-3-Hydroxyisobutyryl-CoA in the cytosol. 3-hydroxyacyl-CoA dehydratase (3-hydroxyisobutyryl-CoA) (EC 4.2.1.17), encoded by g.25385.CDS.2518 or g.25385.CDS.3067 or g.25385.CDS.683 or g.25385.CDS.4169.
- 2-methylcrotonoyl-CoA(4-) + Water <=> (2S,3S)-3-hydroxy-2-methylbutanoyl-CoA(4-) in the cytosol. 2-Methylprop-2-enoyl-CoA (2-Methylbut-2-enoyl-CoA), encoded by (g.25385.CDS.2518 or g.25385.CDS.4169 or g.25385.CDS.683 or g.25385.CDS.3067) or g.25385.CDS.4900.
- (2S,3S)-3-hydroxy-2-methylbutanoyl-CoA(4-) + Nicotinamide adenine dinucleotide <=> 2-methylacetoacetyl-CoA(4-) + proton + Nicotinamide adenine dinucleotide - reduced in the cytosol. 3-hydroxyacyl-CoA dehydrogenase (2-Methylacetoacetyl-CoA) (EC 1.1.1.178, 1.1.1.35), encoded by (g.25385.CDS.4900 and (g.25385.CDS.3792 or g.25385.CDS.3913 or g.25385.CDS.4900 or g.25385.CDS.3073)) or (g.25385.CDS.3073 or g.25385.CDS.4900 or g.25385.CDS.3913 or g.25385.CDS.3792).
- ATP + Coenzyme A + tetradecanoate (n-C14:0) <=> AMP + Diphosphate + Tetradecanoyl-CoA (n-C14:0CoA) in the cytosol. fatty-acid--CoA ligase (tetradecanoate), encoded by g.25385.CDS.4323 or g.25385.CDS.2089 or g.25385.CDS.3061 or g.25385.CDS.4630 or g.25385.CDS.1462 or g.25385.CDS.4242 or g.25385.CDS.937 or g.25385.CDS.4286.
- ATP + Coenzyme A + Hexadecanoate (n-C16:0) <=> AMP + Palmitoyl-CoA (n-C16:0CoA) + Diphosphate in the cytosol. fatty-acid--CoA ligase (hexadecanoate) (EC 6.2.1.3), encoded by g.25385.CDS.4286 or g.25385.CDS.4242 or g.25385.CDS.937 or g.25385.CDS.4630 or g.25385.CDS.1462 or g.25385.CDS.2089 or g.25385.CDS.4323 or g.25385.CDS.3061.
- ATP + Coenzyme A + Hexadecenoate (n-C16:1) <=> AMP + Hexadecenoyl-CoA (n-C16:1CoA) + Diphosphate in the cytosol. Fatty-Acid- Coenzyme A Ligase (Hexadecenoate), encoded by g.25385.CDS.4323 or g.25385.CDS.2089 or g.25385.CDS.3061 or g.25385.CDS.4630 or g.25385.CDS.1462 or g.25385.CDS.4242 or g.25385.CDS.937 or g.25385.CDS.4286.
- ATP + Coenzyme A + octadecanoate (n-C18:0) <=> AMP + Diphosphate + Stearoyl-CoA (n-C18:0CoA) in the cytosol. fatty-acid--CoA ligase (octadecanoate) (EC 6.2.1.3), encoded by g.25385.CDS.3061 or g.25385.CDS.2089 or g.25385.CDS.4323 or g.25385.CDS.1462 or g.25385.CDS.4630 or g.25385.CDS.4242 or g.25385.CDS.937 or g.25385.CDS.4286.
- ATP + Coenzyme A + octadecenoate (n-C18:1) <=> AMP + Octadecenoyl-CoA (n-C18:1CoA) + Diphosphate in the cytosol. fatty-acid--CoA ligase (octadecenoate), encoded by g.25385.CDS.4323 or g.25385.CDS.2089 or g.25385.CDS.3061 or g.25385.CDS.4630 or g.25385.CDS.1462 or g.25385.CDS.4242 or g.25385.CDS.937 or g.25385.CDS.4286.
- ATP + Coenzyme A + Fatty acid (Anteiso-C15:0) <=> fa4coa,Anteiso-C15:0 CoA Anteisopentadecanoyl-CoA + AMP + Diphosphate in the cytosol. fatty-acid--CoA ligase (ANTEISO15), encoded by g.25385.CDS.4242 or g.25385.CDS.937 or g.25385.CDS.4286 or g.25385.CDS.3061 or g.25385.CDS.2089 or g.25385.CDS.4323 or g.25385.CDS.1462 or g.25385.CDS.4630.
- ATP + Coenzyme A + Fatty acid (Anteiso-C17:0) <=> fa12coa,Anteiso-C17:0 CoA Anteisoheptadecanoyl-CoA + AMP + Diphosphate in the cytosol. fatty-acid--CoA ligase (ANTEISO17), encoded by g.25385.CDS.3061 or g.25385.CDS.2089 or g.25385.CDS.4323 or g.25385.CDS.1462 or g.25385.CDS.4630 or g.25385.CDS.4242 or g.25385.CDS.937 or g.25385.CDS.4286.
- ATP + Coenzyme A + Fatty acid (Iso-C14:0) <=> AMP + fa1coa,Iso-C14:0 CoA Isotetradecanoyl-CoA + Diphosphate in the cytosol. fatty-acid--CoA ligase (ISO14), encoded by g.25385.CDS.4242 or g.25385.CDS.937 or g.25385.CDS.4286 or g.25385.CDS.3061 or g.25385.CDS.2089 or g.25385.CDS.4323 or g.25385.CDS.1462 or g.25385.CDS.4630.
- ATP + Coenzyme A + Fatty acid (Iso-C15:0) <=> AMP + fa3coa,Iso-C15:0 CoA Isopentadecanoyl-CoA + Diphosphate in the cytosol. fatty-acid--CoA ligase (ISO15), encoded by g.25385.CDS.4286 or g.25385.CDS.4242 or g.25385.CDS.937 or g.25385.CDS.1462 or g.25385.CDS.4630 or g.25385.CDS.3061 or g.25385.CDS.2089 or g.25385.CDS.4323.
- ATP + Coenzyme A + Fatty acid (iso-C16:0) <=> AMP + fa6coa,Iso-C16:0 CoA Isohexadecanoyl-CoA + Diphosphate in the cytosol. fatty-acid--CoA ligase (ISO16), encoded by g.25385.CDS.4286 or g.25385.CDS.937 or g.25385.CDS.4242 or g.25385.CDS.1462 or g.25385.CDS.4630 or g.25385.CDS.3061 or g.25385.CDS.2089 or g.25385.CDS.4323.
- ATP + Coenzyme A + Fatty acid (Iso-C17:0) <=> AMP + fa11coa, Iso-C17:0 CoA Isoheptadecanoyl-CoA + Diphosphate in the cytosol. fatty-acid--CoA ligase (ISO17), encoded by g.25385.CDS.4630 or g.25385.CDS.1462 or g.25385.CDS.4323 or g.25385.CDS.2089 or g.25385.CDS.3061 or g.25385.CDS.4286 or g.25385.CDS.4242 or g.25385.CDS.937.
- Acetoacetyl-CoA + proton + Nicotinamide adenine dinucleotide - reduced <=> (S)-3-hydroxybutanoyl-CoA(4-) + Nicotinamide adenine dinucleotide in the cytosol. 3-hydroxyacyl-CoA dehydrogenase (acetoacetyl-CoA) (EC 1.1.1.35), encoded by ((g.25385.CDS.3073 or g.25385.CDS.4900 or g.25385.CDS.3913 or g.25385.CDS.3792) and g.25385.CDS.4900) or (g.25385.CDS.3073 or g.25385.CDS.4900 or g.25385.CDS.3913 or g.25385.CDS.3792).
- (S)-3-hydroxybutanoyl-CoA(4-) <=> crotonoyl-CoA(4-) + Water in the cytosol. 3-hydroxyacyl-CoA dehydratase (3-hydroxybutanoyl-CoA) (EC 4.2.1.150, 4.2.1.17, 4.2.1.55), encoded by g.25385.CDS.2518 or g.25385.CDS.683 or g.25385.CDS.3067 or g.25385.CDS.4169.
- 3-Oxohexanoyl-CoA + proton + Nicotinamide adenine dinucleotide - reduced <=> (S)-3-Hydroxyhexanoyl-CoA + Nicotinamide adenine dinucleotide in the cytosol. 3-hydroxyacyl-CoA dehydrogenase (3-oxohexanoyl-CoA) (EC 1.1.1.211, 1.1.1.35), encoded by (g.25385.CDS.4900 and (g.25385.CDS.3073 or g.25385.CDS.4900 or g.25385.CDS.3913 or g.25385.CDS.3792)) or (g.25385.CDS.3073 or g.25385.CDS.4900 or g.25385.CDS.3913 or g.25385.CDS.3792).
- 3-Oxooctanoyl-CoA + proton + Nicotinamide adenine dinucleotide - reduced <=> (S)-3-Hydroxyoctanoyl-CoA + Nicotinamide adenine dinucleotide in the cytosol. 3-hydroxyacyl-CoA dehydrogenase (3-oxooctanoyl-CoA) (EC 1.1.1.211, 1.1.1.35), encoded by (g.25385.CDS.4900 and (g.25385.CDS.3073 or g.25385.CDS.4900 or g.25385.CDS.3913 or g.25385.CDS.3792)) or (g.25385.CDS.3073 or g.25385.CDS.4900 or g.25385.CDS.3913 or g.25385.CDS.3792).
- (S)-3-Hydroxyoctanoyl-CoA <=> Water + trans-Oct-2-enoyl-CoA in the cytosol. 3-hydroxyacyl-CoA dehydratase (3-hydroxyoctanoyl-CoA) (EC 4.2.1.17, 4.2.1.74), encoded by g.25385.CDS.2518 or g.25385.CDS.4169 or g.25385.CDS.3067 or g.25385.CDS.683.
- 3-Oxodecanoyl-CoA + proton + Nicotinamide adenine dinucleotide - reduced <=> (S)-3-Hydroxydecanoyl-CoA + Nicotinamide adenine dinucleotide in the cytosol. 3-hydroxyacyl-CoA dehydrogenase (3-oxodecanoyl-CoA) (EC 1.1.1.211, 1.1.1.35), encoded by ((g.25385.CDS.3792 or g.25385.CDS.3913 or g.25385.CDS.4900 or g.25385.CDS.3073) and g.25385.CDS.4900) or (g.25385.CDS.4900 or g.25385.CDS.3073 or g.25385.CDS.3792 or g.25385.CDS.3913).
- (S)-3-Hydroxydecanoyl-CoA <=> trans-Dec-2-enoyl-CoA + Water in the cytosol. 3-hydroxyacyl-CoA dehydratase (3-hydroxydecanoyl-CoA) (EC 4.2.1.17, 4.2.1.74), encoded by g.25385.CDS.3067 or g.25385.CDS.683 or g.25385.CDS.4169 or g.25385.CDS.2518.
- 3-Oxododecanoyl-CoA + proton + Nicotinamide adenine dinucleotide - reduced <=> (S)-3-Hydroxydodecanoyl-CoA + Nicotinamide adenine dinucleotide in the cytosol. 3-hydroxyacyl-CoA dehydrogenase (3-oxododecanoyl-CoA) (EC 1.1.1.211, 1.1.1.35), encoded by ((g.25385.CDS.3913 or g.25385.CDS.3792 or g.25385.CDS.3073 or g.25385.CDS.4900) and g.25385.CDS.4900) or (g.25385.CDS.3073 or g.25385.CDS.4900 or g.25385.CDS.3913 or g.25385.CDS.3792).
- (S)-3-Hydroxydodecanoyl-CoA <=> trans-Dodec-2-enoyl-CoA + Water in the cytosol. 3-hydroxyacyl-CoA dehydratase (3-hydroxydodecanoyl-CoA) (EC 4.2.1.17, 4.2.1.74), encoded by g.25385.CDS.4169 or g.25385.CDS.683 or g.25385.CDS.3067 or g.25385.CDS.2518.
- 3-Oxotetradecanoyl-CoA + proton + Nicotinamide adenine dinucleotide - reduced <=> (S)-3-Hydroxytetradecanoyl-CoA + Nicotinamide adenine dinucleotide in the cytosol. 3-hydroxyacyl-CoA dehydrogenase (3-oxotetradecanoyl-CoA) (EC 1.1.1.211, 1.1.1.35), encoded by (g.25385.CDS.4900 and (g.25385.CDS.3792 or g.25385.CDS.3913 or g.25385.CDS.4900 or g.25385.CDS.3073)) or (g.25385.CDS.4900 or g.25385.CDS.3073 or g.25385.CDS.3792 or g.25385.CDS.3913).
- (S)-3-Hydroxytetradecanoyl-CoA <=> Water + trans-Tetradec-2-enoyl-CoA in the cytosol. 3-hydroxyacyl-CoA dehydratase (3-hydroxytetradecanoyl-CoA) (EC 4.2.1.17, 4.2.1.74), encoded by g.25385.CDS.2518 or g.25385.CDS.4169 or g.25385.CDS.683 or g.25385.CDS.3067.
- 3-oxopalmitoyl-CoA(4-) + proton + Nicotinamide adenine dinucleotide - reduced <=> (S)-3-Hydroxyhexadecanoyl-CoA + Nicotinamide adenine dinucleotide in the cytosol. 3-hydroxyacyl-CoA dehydrogenase (3-oxohexadecanoyl-CoA) (EC 1.1.1.211, 1.1.1.35), encoded by (g.25385.CDS.4900 and (g.25385.CDS.3913 or g.25385.CDS.3792 or g.25385.CDS.3073 or g.25385.CDS.4900)) or (g.25385.CDS.3913 or g.25385.CDS.3792 or g.25385.CDS.3073 or g.25385.CDS.4900).
- (S)-3-Hydroxyhexadecanoyl-CoA <=> Water + trans-Hexadec-2-enoyl-CoA in the cytosol. 3-hydroxyacyl-CoA dehydratase (3-hydroxyhexadecanoyl-CoA) (EC 4.2.1.17, 4.2.1.74), encoded by g.25385.CDS.2518 or g.25385.CDS.683 or g.25385.CDS.3067 or g.25385.CDS.4169.
- (3S)-3-Hydroxyadipyl-CoA + Nicotinamide adenine dinucleotide => proton + Nicotinamide adenine dinucleotide - reduced + 3-Oxoadipyl-CoA in the cytosol. 3-hydroxyadipyl-CoA dehydrogenase (NADH) (EC 1.1.1.157, 1.1.1.35), encoded by ((g.25385.CDS.4900 or g.25385.CDS.3073 or g.25385.CDS.3792 or g.25385.CDS.3913) and g.25385.CDS.4900) or (g.25385.CDS.4900 or g.25385.CDS.3073 or g.25385.CDS.3792 or g.25385.CDS.3913).
- Acetyl-ACP + proton + Malonyl-[acyl-carrier protein] => acyl carrier protein + Acetoacetyl-ACP + carbon dioxide in the cytosol. beta-ketoacyl-ACP synthase (EC 2.3.1.-, 2.3.1.179, 2.3.1.180), encoded by (g.25385.CDS.3887 or g.25385.CDS.3080) and g.25385.CDS.3866.
- Acetoacetyl-ACP + proton + Nicotinamide adenine dinucleotide phosphate - reduced <=> (3R)-3-Hydroxyacyl-[acyl-carrier protein] + Nicotinamide adenine dinucleotide phosphate in the cytosol. 3-oxoacyl-[acyl-carrier-protein] reductase (n-C4:0) (EC 1.1.1.100), encoded by g.25385.CDS.396 or g.25385.CDS.591 or g.25385.CDS.3772 or g.25385.CDS.2783 or g.25385.CDS.3252 or g.25385.CDS.342 or g.25385.CDS.3972 or g.25385.CDS.2251 or g.25385.CDS.1906 or g.25385.CDS.3367 or g.25385.CDS.849 or g.25385.CDS.1517 or g.25385.CDS.273 or g.25385.CDS.3299 or g.25385.CDS.4959 or g.25385.CDS.1989 or g.25385.CDS.4078 or g.25385.CDS.4707 or g.25385.CDS.3478 or g.25385.CDS.2101 or g.25385.CDS.1703 or g.25385.CDS.4933 or g.25385.CDS.3830 or g.25385.CDS.3897 or g.25385.CDS.3097 or g.25385.CDS.3522 or g.25385.CDS.2368 or g.25385.CDS.3341 or g.25385.CDS.1104 or g.25385.CDS.1209.

Subsystem: Fatty acid synthesis